Path2Models BMID000000140271: Terpenoid backbone biosynthesis
Organism: Ferrimonas balearica (strain DSM 9799 / CCM 4581 / PAT)
18 reactions and 22 genes.
The model assigns no subsystems; reactions are grouped by the KEGG pathway of their KEGG reaction, so a group may be only a fragment of its pathway. Arrows are two-way because the pipeline did not curate directions.

1. Acetyl-CoA:acetyl-CoA C-acetyltransferase (MNXR341_i), EC 2.3.1.16, 2.3.1.9
   CoA + acetoacetyl-CoA(4-) ⇌ 2 acetyl-CoA(4-)  (intracellular)
   Genes: FBAL_RS05260

2. 1-Deoxy-D-xylulose-5-phosphate pyruvate-lyase (carboxylating) (MNXR1819_i), EC 2.2.1.7
   H(+) + pyruvate + D-glyceraldehyde 3-phosphate ⇌ CO(2) + 1-deoxy-D-xylulose 5-phosphate(2-)  (intracellular)
   Genes: dxs or MetaCyc_GHY2_919_MONOMER

3. 1-Deoxy-D-xylulose-5-phosphate isomeroreductase (MNXR1818_i), EC 1.1.1.267
   H(+) + NADPH + 1-deoxy-D-xylulose 5-phosphate(2-) ⇌ 2-C-methyl-D-erythritol 4-phosphate(2-) + NADP(+)  (intracellular)
   Genes: ispC or MetaCyc_GHY2_1003_MONOMER

4. CTP: 2-C-Methyl-D-erythritol 4-phosphate cytidylyltransferase (MNXR3483_i), EC 2.7.7.60
   H(+) + diphosphate(3-) + 4-CDP-2-C-methyl-D-erythritol(2-) ⇌ H(+) + 2-C-methyl-D-erythritol 4-phosphate(2-) + CTP(3-)  (intracellular)
   Genes: ispD or MetaCyc_GHY2_3671_MONOMER or MetaCyc_GHY2_885_MONOMER

5. dimethyallyl diphosphate:NADP+ oxidoreductase (MNXR57608_i), EC 1.17.1.2
   Dimethylallyl diphosphate + H2O + NADP(+) ⇌ H(+) + NADPH + 1-hydroxy-2-methyl-2-(E)-butenyl 4-diphosphate  (intracellular)
   Genes: ispH or MetaCyc_GHY2_820_MONOMER

6. (E)-4-hydroxy-3-methylbut-2-en-1-yl-diphosphate:oxidized ferredoxin oxidoreductase (hydrating) (MNXR57061_i), EC 1.17.7.1
   H(+) + 2-C-methyl-D-erythritol 2,4-cyclic diphosphate(2-) + 2 reduced ferredoxin ⇌ 2 oxidized ferredoxin + H2O + 1-hydroxy-2-methyl-2-(E)-butenyl 4-diphosphate  (intracellular)
   Genes: ispG or MetaCyc_GHY2_2867_MONOMER

7. R08210 (MNXR55241_i), EC 1.17.1.2
   Dimethylallyl diphosphate + H2O + NAD(+) ⇌ H(+) + NADH(2-) + 1-hydroxy-2-methyl-2-(E)-butenyl 4-diphosphate  (intracellular)
   Genes: ispH

8. isopentenyl-diphosphate:NAD(P)+ oxidoreductase (MNXR57060_i), EC 1.17.1.2
   H2O + NADP(+) + Isopentenyl diphosphate ⇌ H(+) + NADPH + 1-hydroxy-2-methyl-2-(E)-butenyl 4-diphosphate  (intracellular)
   Genes: ispH or MetaCyc_GHY2_820_MONOMER

9. isopentenyl-diphosphate:NAD+ oxidoreductase (MNXR55660_i), EC 1.17.1.2
   H2O + NAD(+) + Isopentenyl diphosphate ⇌ H(+) + NADH(2-) + 1-hydroxy-2-methyl-2-(E)-butenyl 4-diphosphate  (intracellular)
   Genes: ispH

10. 2-trans,6-trans-farnesol:NADP+ 1-oxidoreductase (MNXR7098_i), EC 1.1.1.216
   H(+) + (2E,6E)-farnesal + NADPH ⇌ (2E,6E)-farnesol + NADP(+)  (intracellular)

11. ATP:4-(Cytidine 5'-diphospho)-2-C-methyl-D-erythritol 2-phosphotransferase (MNXR1102_i), EC 2.7.1.148
   H(+) + 4-CDP-2-C-methyl-D-erythritol 2-phosphate + ADP ⇌ 4-CDP-2-C-methyl-D-erythritol(2-) + ATP  (intracellular)
   Genes: ispE or MetaCyc_GHY2_2948_MONOMER

12. 2-Phospho-4-(cytidine 5'-diphospho)-2-C-methyl-D-erythritol CMP-lyase (cyclizing) (MNXR3474_i), EC 4.6.1.12
   4-CDP-2-C-methyl-D-erythritol 2-phosphate ⇌ 2-C-methyl-D-erythritol 2,4-cyclic diphosphate(2-) + CMP  (intracellular)
   Genes: ispF or MetaCyc_GHY2_886_MONOMER

13. Isopentenyl-diphosphate delta3-delta2-isomerase (MNXR55657_i), EC 5.3.3.2
   Dimethylallyl diphosphate ⇌ Isopentenyl diphosphate  (intracellular)

14. GPPSYN-RXN (MNXR55238_i), EC 2.5.1.1, 2.5.1.10, 2.5.1.29
   Dimethylallyl diphosphate + Isopentenyl diphosphate ⇌ Geranyl diphosphate + diphosphate(3-)  (intracellular)
   Genes: ispA

15. Geranyl-diphosphate:isopentenyl-diphosphate geranyltrans-transferase (MNXR55607_i), EC 2.5.1.1, 2.5.1.10, 2.5.1.29
   Geranyl diphosphate + Isopentenyl diphosphate ⇌ diphosphate(3-) + Farnesyl diphosphate  (intracellular)
   Genes: ispA or MetaCyc_GHY2_920_MONOMER

16. (2E,6E)-farnesyl-diphosphate:isopentenyl-diphosphate cistransferase (adding 8 isopentenyl units) (MNXR55990_i), EC 2.5.1.31
   Farnesyl diphosphate + 8 Isopentenyl diphosphate ⇌ 8 diphosphate(3-) + Undecaprenyl diphosphate  (intracellular)
   Genes: uppS or MetaCyc_GHY2_1001_MONOMER

17. (2E,6E)-farnesyl-diphosphate:isopentenyl-diphosphate farnesyltranstransferase (adding 5 isopentenyl units) (MNXR55805_i), EC 2.5.1.90
   Farnesyl diphosphate + 5 Isopentenyl diphosphate ⇌ 5 diphosphate(3-) + all-trans-Octaprenyl diphosphate  (intracellular)
   Genes: ispB

18. (2E,6E)-farnesyl-diphosphate:isopentenyl-diphosphate farnesyltranstransferase (adding 4 isopentenyl units) (MNXR57009_i), EC 2.5.1.30
   Farnesyl diphosphate + 4 Isopentenyl diphosphate ⇌ 4 diphosphate(3-) + all-trans-Heptaprenyl diphosphate  (intracellular)
   Genes: MetaCyc_GHY2_3511_MONOMER

Genes: FBAL_RS05260, dxs, MetaCyc_GHY2_919_MONOMER, ispC, MetaCyc_GHY2_1003_MONOMER, ispD, MetaCyc_GHY2_3671_MONOMER, MetaCyc_GHY2_885_MONOMER, ispE, MetaCyc_GHY2_2948_MONOMER, ispF, MetaCyc_GHY2_886_MONOMER, ispG, MetaCyc_GHY2_2867_MONOMER, ispH, MetaCyc_GHY2_820_MONOMER, ispA, MetaCyc_GHY2_920_MONOMER, uppS, MetaCyc_GHY2_1001_MONOMER, ispB, MetaCyc_GHY2_3511_MONOMER